# Biosynthesis of nucleotide sugars - Ornithobacterium rhinotracheale DSM 15997
KEGG pathway orh01250
Organism: Ornithobacterium rhinotracheale DSM 15997 (Prokaryotes > Bacteria > Bacteroidota > Ornithobacterium)
Derived from the reference map by orthology, which does not show that the pathway is active here.
Class: Pathway map

[CMP-KDO biosynthesis, ribulose-5P => CMP-KDO (module M00063, complete in this genome)]
Step 1: D-Ribulose 5-phosphate => D-Arabinose 5-phosphate. D-Arabinose 5-phosphate <=> D-Ribulose 5-phosphate (R01530, EC 5.3.1.13). Catalysed by arabinose-5-phosphate isomerase: Ornrh_2307.
Step 2: D-Arabinose 5-phosphate => 3-Deoxy-D-manno-octulosonate 8-phosphate. 3-Deoxy-D-manno-octulosonate 8-phosphate + Orthophosphate <=> Phosphoenolpyruvate + D-Arabinose 5-phosphate + H2O (R03254, EC 2.5.1.55). Catalysed by 2-dehydro-3-deoxyphosphooctonate aldolase (KDO 8-P synthase): Ornrh_0201.
Step 3: 3-Deoxy-D-manno-octulosonate 8-phosphate => 3-Deoxy-D-manno-octulosonate. 3-Deoxy-D-manno-octulosonate 8-phosphate + H2O <=> 3-Deoxy-D-manno-octulosonate + Orthophosphate (R03350, EC 3.1.3.45). Catalysed by 3-deoxy-D-manno-octulosonate 8-phosphate phosphatase (KDO 8-P phosphatase): Ornrh_1300.
Step 4: 3-Deoxy-D-manno-octulosonate => CMP-3-deoxy-D-manno-octulosonate. CTP + 3-Deoxy-D-manno-octulosonate <=> Diphosphate + CMP-3-deoxy-D-manno-octulosonate (R03351, EC 2.7.7.38). Catalysed by 3-deoxy-manno-octulosonate cytidylyltransferase (CMP-KDO synthetase): Ornrh_2143.

[dTDP-L-Rha biosynthesis, Glc-1P => dTDP-L-Rha (module M00793, complete in this genome)]
Step 1: D-Glucose 1-phosphate => dTDP-glucose. dTTP + D-Glucose 1-phosphate <=> Diphosphate + dTDP-glucose (R02328, EC 2.7.7.24). Catalysed by glucose-1-phosphate thymidylyltransferase: Ornrh_0885.
Step 2: dTDP-glucose => dTDP-4-oxo-6-deoxy-D-glucose. dTDP-glucose <=> dTDP-4-oxo-6-deoxy-D-glucose + H2O (R06513, EC 4.2.1.46). Catalysed by dTDP-glucose 4,6-dehydratase: Ornrh_0883.
Step 3: dTDP-4-oxo-6-deoxy-D-glucose <=> dTDP-4-dehydro-beta-L-rhamnose (R06514, EC 5.1.3.13). Catalysed by dTDP-4-dehydrorhamnose 3,5-epimerase: Ornrh_0884.
Step 4: dTDP-4-dehydro-beta-L-rhamnose => dTDP-L-rhamnose. dTDP-L-rhamnose + NADP+ <=> dTDP-4-dehydro-beta-L-rhamnose + NADPH + H+ (R02777, EC 1.1.1.133). Catalysed by dTDP-4-dehydrorhamnose reductase: Ornrh_1680.

[GDP-Man biosynthesis, Fru-6P => GDP-Man (module M01000, complete in this genome)]
Step 1: D-Fructose 6-phosphate <=> D-Mannose 6-phosphate. D-Mannose 6-phosphate <=> D-Fructose 6-phosphate (R00772, EC 5.3.1.8). Catalysed by mannose-6-phosphate isomerase: Ornrh_1102.
Step 2: D-Mannose 6-phosphate <=> D-Mannose 1-phosphate (R01818, EC 5.4.2.8). Catalysed by phosphomannomutase: Ornrh_0371.
Step 3: D-Mannose 1-phosphate => GDP-mannose. GTP + D-Mannose 1-phosphate <=> Diphosphate + GDP-mannose (R00885, EC 2.7.7.13). Catalysed by mannose-1-phosphate guanylyltransferase: Ornrh_0940.

[UDP-Gal biosynthesis, Gal => UDP-Gal (module M00554, complete in this genome)]
Step 1: alpha-D-Galactose => alpha-D-Galactose 1-phosphate. ATP + alpha-D-Galactose <=> ADP + alpha-D-Galactose 1-phosphate (R01092, EC 2.7.1.6). Catalysed by galactokinase: Ornrh_2074.
Step 2: alpha-D-Galactose 1-phosphate => UDP-alpha-D-galactose. UDP-glucose + alpha-D-Galactose 1-phosphate <=> D-Glucose 1-phosphate + UDP-alpha-D-galactose (R00955, EC 2.7.7.12). Catalysed by UDPglucose--hexose-1-phosphate uridylyltransferase: Ornrh_1293.

[UDP-ManNAcA biosynthesis, UDP-GlcNAc => UDP-ManNAcA (module M01014, complete in this genome)]
Step 1: UDP-N-acetyl-alpha-D-glucosamine <=> UDP-N-acetyl-D-mannosamine (R00420, EC 5.1.3.14). Catalysed by UDP-N-acetylglucosamine 2-epimerase (non-hydrolysing): Ornrh_0020.
Step 2: UDP-N-acetyl-D-mannosamine => UDP-N-acetyl-D-mannosaminouronate. UDP-N-acetyl-D-mannosamine + 2 NAD+ + H2O <=> UDP-N-acetyl-D-mannosaminouronate + 2 NADH + 2 H+ (R03317, EC 1.1.1.336). Catalysed by UDP-N-acetyl-D-mannosaminuronic acid dehydrogenase: Ornrh_0019.

[UDP-Glc biosynthesis, Glc => UDP-Glc (module M00549, partly present)]
Step 1: alpha-D-Glucose => alpha-D-Glucose 6-phosphate. ATP + alpha-D-Glucose <=> ADP + alpha-D-Glucose 6-phosphate (R01786, EC 2.7.1.2). Catalysed by glucokinase: Ornrh_0095.
Step 2: alpha-D-Glucose 6-phosphate => D-Glucose 1-phosphate. D-Glucose 1-phosphate <=> alpha-D-Glucose 6-phosphate (R00959, EC 5.4.2.2). Catalysed by phosphoglucomutase: Ornrh_0162.
Step 3: D-Glucose 1-phosphate => UDP-glucose. Reaction R00289. No gene is listed for this step.

[Further reactions]
  UDP-N-acetyl-alpha-D-glucosamine => UDP-N-acetyl-3-(1-carboxyvinyl)-D-glucosamine. Phosphoenolpyruvate + UDP-N-acetyl-alpha-D-glucosamine <=> UDP-N-acetyl-3-(1-carboxyvinyl)-D-glucosamine + Orthophosphate (R00660, EC 2.5.1.7). Catalysed by UDP-N-acetylglucosamine 1-carboxyvinyltransferase: Ornrh_1408.
  UDP-N-acetyl-3-(1-carboxyvinyl)-D-glucosamine => UDP-N-acetylmuramate. UDP-N-acetylmuramate + NAD+ <=> UDP-N-acetyl-3-(1-carboxyvinyl)-D-glucosamine + NADH + H+ (R03191, EC 1.3.1.98). Catalysed by UDP-N-acetylmuramate dehydrogenase: Ornrh_1391.
  UDP-N-acetyl-3-(1-carboxyvinyl)-D-glucosamine => UDP-N-acetylmuramate. UDP-N-acetylmuramate + NADP+ <=> UDP-N-acetyl-3-(1-carboxyvinyl)-D-glucosamine + NADPH + H+ (R03192, EC 1.3.1.98). Catalysed by UDP-N-acetylmuramate dehydrogenase: Ornrh_1391.
  UDP-2-acetamido-2-deoxy-alpha-D-ribo-hex-3-uluronate => UDP-2-acetamido-3-amino-2,3-dideoxy-alpha-D-glucuronate. UDP-2-acetamido-2-deoxy-alpha-D-ribo-hex-3-uluronate + L-Glutamate <=> UDP-2-acetamido-3-amino-2,3-dideoxy-alpha-D-glucuronate + 2-Oxoglutarate (R10141, EC 2.6.1.98). Catalysed by UDP-2-acetamido-2-deoxy-ribo-hexuluronate aminotransferase: Ornrh_1735.
  N-Acetylmuramic acid alpha-1-phosphate => UDP-N-acetylmuramate. N-Acetylmuramic acid alpha-1-phosphate + UTP <=> UDP-N-acetylmuramate + Diphosphate (R11025, EC 2.7.7.99). Catalysed by N-acetyl-alpha-D-muramate 1-phosphate uridylyltransferase: Ornrh_1487.
  UDP-glucose => UDP-glucuronate. UDP-glucose + H2O + 2 NAD+ <=> UDP-glucuronate + 2 NADH + 2 H+ (R00286, EC 1.1.1.22). Catalysed by UDPglucose 6-dehydrogenase: Ornrh_0886.
  UDP-glucose <=> UDP-alpha-D-galactose (R00291, EC 5.1.3.2). Catalysed by UDP-glucose 4-epimerase: Ornrh_1641, Ornrh_1734.
  D-Glucose 1-phosphate => ADP-glucose. ATP + D-Glucose 1-phosphate <=> Diphosphate + ADP-glucose (R00948, EC 2.7.7.27). Catalysed by glucose-1-phosphate adenylyltransferase: Ornrh_2352.
  alpha-D-Glucose 6-phosphate <=> D-Fructose 6-phosphate (R13199, EC 5.3.1.9). Catalysed by glucose-6-phosphate isomerase: Ornrh_1113.

[Modules complete in this genome]
  CMP-KDO biosynthesis, ribulose-5P => CMP-KDO (M00063)
  UDP-Gal biosynthesis, Gal => UDP-Gal (M00554)
  dTDP-L-Rha biosynthesis, Glc-1P => dTDP-L-Rha (M00793)
  UDP-ManNAcA biosynthesis, UDP-GlcNAc => UDP-ManNAcA (M01014)
  GDP-Man biosynthesis, Fru-6P => GDP-Man (M01000)
